blankName (saracardoso/Metabolic_Models): Phenylalanine, tyrosine and tryptophan biosynthesis
Organism: Homo sapiens
106 reactions and 109 genes.

reaction | equation | compartment | EC | gene rule | PMID
MAR03940 | O2 + phenylalanine + tetrahydrobiopterin -> dihydrobiopterin + H2O + tyrosine | cytosol | 1.14.16.1 | PAH | 3298976, 4074362 Closed in the default model.
MAR06728 | O2 + tetrahydrobiopterin + tyrosine -> dihydrobiopterin + H2O + L-dopa | cytosol | 1.14.16.2 | TH | - Closed in the default model.
MAR06730 | L-dopa + SAM -> 3-O-methyldopa + H+ + SAH | cytosol | 2.1.1.6 | COMT or LRRC51 or TOMT | 12075857
MAR06731 | H+ + L-dopa -> CO2 + dopamine | cytosol | 4.1.1.28 | DDC | - Closed in the default model.
MAR06734 | H2O + salsolinol <-> acetaldehyde + dopamine | cytosol | - | - | 8891913, 10556560, 8891913, 10556560, 8891913, 10556560
MAR06765 | 3-methoxytyramine + acetaldehyde -> H2O + N-methylsalsolinol | cytosol | - | - | 8891913, 10556560, 8891913, 8891913, 10556560, 10556560 Closed in the default model.
MAR06741 | ascorbate + dopamine + O2 -> dehydroascorbic acid + H2O + noradrenaline | cytosol | 1.14.17.1 | DBH | - Closed in the default model.
MAR06743 | noradrenaline + SAM -> adrenaline + H+ + SAH | cytosol | 2.1.1.28 | PNMT | -
MAR06745 | adrenaline + H2O + O2 -> 3,4-dihydroxymandelaldehyde + H2O2 + methylamine | cytosol | 1.4.3.4 | MAOB or MAOA | -
MAR06753 | 3,4-dihydroxymandelaldehyde + H2O + NAD+ -> 3,4-dihydroxymandelate + 2 H+ + NADH | cytosol | 1.2.1.5 | ALDH3B1 or ALDH3A1 or ALDH3B2 or ALDH1A3 | 10424772, 11958479, 3466164
MAR06755 | 3,4-dihydroxymandelate + SAM <-> H+ + SAH + vanillylmandelate | cytosol | 2.1.1.6 | COMT or LRRC51 or TOMT | -
MAR06754 | 3,4-dihydroxymandelaldehyde + H2O + NADP+ -> 3,4-dihydroxymandelate + 2 H+ + NADPH | cytosol | 1.2.1.5 | ALDH3B1 or ALDH3A1 or ALDH3B2 or ALDH1A3 | 11790142, 12604221 Closed in the default model.
MAR06756 | 3,4-dihydroxymandelaldehyde + H+ + NADH <-> 3,4-dihydroxyphenylethyleneglycol + NAD+ | cytosol | 1.1.1.1 | ADHFE1 or ADH6 or ADH1A or ADH7 or ADH1B or ADH5 or ADH4 or ADH1C | -
MAR06746 | adrenaline + SAM -> H+ + L-metanephrine + SAH | cytosol | 2.1.1.6 | COMT or LRRC51 or TOMT | -
MAR06747 | H2O + L-metanephrine + O2 -> 3-methoxy-4-hydroxyphenylglycolaldehyde + H2O2 + methylamine | cytosol | 1.4.3.4 | MAOB or MAOA | - Closed in the default model.
MAR06748 | 3-methoxy-4-hydroxyphenylglycolaldehyde + H2O + NAD+ -> 2 H+ + NADH + vanillylmandelate | cytosol | 1.2.1.5 | ALDH3B1 or ALDH3A1 or ALDH3B2 or ALDH1A3 | 17379813, 18621017 Closed in the default model.
MAR06749 | 3-methoxy-4-hydroxyphenylglycolaldehyde + H2O + NADP+ -> 2 H+ + NADPH + vanillylmandelate | cytosol | 1.2.1.5 | ALDH3B1 or ALDH3A1 or ALDH3B2 or ALDH1A3 | 17379813, 18621017 Closed in the default model.
MAR06750 | noradrenaline + SAM -> H+ + normetanephrine + SAH | cytosol | 2.1.1.6 | COMT or LRRC51 or TOMT | -
MAR06751 | H2O + normetanephrine + O2 -> 3-methoxy-4-hydroxyphenylglycolaldehyde + H+ + H2O2 + NH3 | cytosol | 1.4.3.4 | MAOB or MAOA | - Closed in the default model.
MAR06752 | H2O + noradrenaline + O2 -> 3,4-dihydroxymandelaldehyde + H+ + H2O2 + NH3 | cytosol | 1.4.3.4 | MAOB or MAOA | -
MAR06758 | dopamine + H2O + O2 -> 3,4-dihydroxyphenylacetaldehyde + H+ + H2O2 + NH3 | cytosol | 1.4.3.4, 1.4.3.6, 1.4.3.21, 1.4.3.22 | AOC1 or MAOB or AOC3 or AOC2 or MAOA | -
MAR06760 | 3,4-dihydroxyphenylacetaldehyde + H2O + NAD+ -> 3,4-dihydroxyphenylacetate + 2 H+ + NADH | cytosol | 1.2.1.5 | ALDH3B1 or ALDH3A1 or ALDH3B2 or ALDH1A3 | - Closed in the default model.
MAR06762 | 3,4-dihydroxyphenylacetate + SAM -> H+ + homovanillate + SAH | cytosol | 2.1.1.6 | COMT or LRRC51 or TOMT | -
MAR06761 | 3,4-dihydroxyphenylacetaldehyde + H2O + NADP+ -> 3,4-dihydroxyphenylacetate + 2 H+ + NADPH | cytosol | 1.2.1.5 | ALDH3B1 or ALDH3A1 or ALDH3B2 or ALDH1A3 | -
MAR06763 | dopamine + SAM -> 3-methoxytyramine + H+ + SAH | cytosol | 2.1.1.6 | COMT or LRRC51 or TOMT | -
MAR06764 | 3-methoxytyramine + H2O + O2 -> 3-methoxy-4-hydroxyphenylacetaldehyde + H+ + H2O2 + NH3 | cytosol | 1.4.3.4 | MAOB or MAOA | - Closed in the default model.
MAR06766 | 3-methoxy-4-hydroxyphenylacetaldehyde + H2O + NAD+ -> 2 H+ + homovanillate + NADH | cytosol | 1.2.1.5 | ALDH3B1 or ALDH3A1 or ALDH3B2 or ALDH1A3 | 17379813, 18621017 Closed in the default model.
MAR06767 | 3-methoxy-4-hydroxyphenylacetaldehyde + H2O + NADP+ -> 2 H+ + homovanillate + NADPH | cytosol | 1.2.1.5 | ALDH3B1 or ALDH3A1 or ALDH3B2 or ALDH1A3 | 1898068 Closed in the default model.
MAR06808 | dopamine + H2O2 -> dopamine-O-quinone + 2 H2O | cytosol | 1.11.1.7 | PRDX6 or EPX or PXDN or PXDNL or LPO | 9164836 Closed in the default model.
MAR06811 | 5-S-glutathionyl-dopamine <-> dopamine-O-quinone + GSH | cytosol | 2.5.1.18 | MGST1 or GSTO2 or GSTP1 or MGST2 or GSTT2 or GSTZ1 or GSTT2B or GSTM1 or GSTM5 or GSTM3 or MGST3 or GSTO1 or HPGDS or GSTM4 or GSTA4 or GSTA3 or GSTA5 or GSTK1 or GSTM2 or GSTA1 or GSTA2 | 9164836, 10903891
MAR06813 | dopamine-O-quinone + H2O2 -> dopaminochrome + H+ + 2 H2O | cytosol | 1.11.1.7, 1.11.1.8, 1.11.2.2 | MPO or TPO or PRDX6 or EPX or LPO | - Closed in the default model.
MAR06817 | dopaminochrome + H+ + NADPH <-> leukoaminochrome + NADP+ | cytosol | 1.6.5.5 | CRYZ | 9164836
MAR06883 | 5-S-glutathionyl-L-dopa <-> GSH + L-dopaquinone | cytosol | 2.5.1.18 | MGST1 or GSTO2 or GSTP1 or MGST2 or GSTT2 or GSTZ1 or GSTT2B or GSTM1 or GSTM5 or GSTM3 or MGST3 or GSTO1 or HPGDS or GSTM4 or GSTA4 or GSTA3 or GSTA5 or GSTK1 or GSTM2 or GSTA1 or GSTA2 | 10903891, 10903891, 10903891, 10903891
MAR06876 | 2-carboxy-2,3-dihydro-5,6-dihydroxyindole + L-dopaquinone -> L-dopa + L-dopachrome | cytosol | - | - | 11744399 Closed in the default model.
MAR06888 | L-dopachrome -> 5,6-dihydroxyindole-2-carboxylate | cytosol | 5.3.3.12 | DCT | - Closed in the default model.
MAR06729 | 2 H+ + O2 + tyrosine -> H2O + L-dopa | cytosol | 1.14.18.1 | TYR | - Closed in the default model.
MAR06768 | AKG + tyrosine -> 4-hydroxyphenylpyruvate + glutamate | cytosol | 2.6.1.1, 2.6.1.5, 2.6.1.57 | GOT1 or GOT2 or TAT | 15865, 3207426, 4396841, 7719646, 7999802 Closed in the default model.
MAR06772 | 4-hydroxyphenylpyruvate + O2 -> CO2 + homogentisate | cytosol | 1.13.11.27 | HPD | 2014797, 3037254, 4627454 Closed in the default model.
MAR06774 | homogentisate + O2 -> 4-maleylacetoacetate + H+ | cytosol | 1.13.11.5 | HGD | 7705358, 9244427
MAR06776 | 4-maleylacetoacetate -> fumarylacetoacetate | cytosol | 5.2.1.2 | GSTZ1 | -
MAR06778 | fumarylacetoacetate + H2O -> acetoacetate + fumarate + H+ | cytosol | 3.7.1.2 | FAH | 8364576
MAR06782 | 4-hydroxyphenylpyruvate + H+ + NADH -> 4-hydroxyphenyllactate + NAD+ | cytosol | 1.1.1.222, 1.1.1.237 | - | -
MAR06783 | 4-hydroxyphenyllactate -> 4-coumarate + H2O | cytosol | - | - | -
MAR06784 | 4-coumarate + ATP + CoA -> 4-coumaroyl-CoA + AMP + PPi | cytosol | 6.2.1.12 | - | -
MAR06785 | 4-coumaroyl-CoA + CoA + H2O + NAD+ -> 4-hydroxybenzoyl-CoA + acetyl-CoA + H+ + NADH | cytosol | - | - | -
MAR06786 | 4-hydroxybenzoyl-CoA + H2O -> 4-hydroxybenzoate + CoA + H+ | cytosol | 3.1.2.23 | - | -
MAR04222 | 4-hydroxy-2-quinolinecarboxylic acid + glutamate + H2O <-> AKG + kynurenine | cytosol | 2.6.1.7 | AADAT or KYAT3 or KYAT1 | 10756023, 10756023
MAR04244 | 3-hydroxy-L-kynurenine + AKG -> 4-(2-amino-3-hydroxyphenyl)-2,4-dioxobutanoate + glutamate | cytosol | 2.6.1.7 | AADAT or KYAT3 or KYAT1 | 1017797 Closed in the default model.
MAR04245 | 4-(2-amino-3-hydroxyphenyl)-2,4-dioxobutanoate -> H2O + xanthurenate | cytosol | - | - | 18124509, 6027578 Closed in the default model.
MAR04246 | 3-hydroxy-L-kynurenine + AKG <-> glutamate + H2O + xanthurenate | cytosol | 2.6.1.7 | AADAT or KYAT3 or KYAT1 | 10559215, 8908429
MAR06725 | AKG + phenylalanine <-> glutamate + phenylpyruvate | cytosol | 2.6.1.1, 2.6.1.5, 2.6.1.57 | GOT1 or GOT2 or TAT | -
MAR06726 | O2 + phenylpyruvate -> 2-hydroxyphenylacetate + CO2 | cytosol | 1.13.11.27 | HPD | -
MAR04220 | 3-hydroxy-L-kynurenine + H2O + NADP+ <-> H+ + kynurenine + NADPH + O2 | cytosol | 1.14.13.9 | KMO | -
MAR04224 | H2O + kynurenine -> alanine + anthranilate + H+ | cytosol | 3.7.1.3 | KYNU | 12850267, 2243296, 2732805, 377059, 501446, 6027578, 6466295
MAR06720 | 2 H+ + kynurenine + UDP-glucuronate -> 3-hydroxykynurenine-O-beta-D-glucoside + UDP | cytosol | - | - | - Closed in the default model.
MAR06721 | 3-hydroxykynurenine-O-beta-D-glucoside + NADH -> 4-(2-amino-3-hydroxyphenyl)-4-oxobutanoic acid-O-glucoside + NAD+ + NH3 | cytosol | 3.5.4.- | - | 10409626 Closed in the default model.
MAR06770 | H2O + O2 + tyrosine -> 4-hydroxyphenylpyruvate + H+ + H2O2 + NH3 | cytosol | 1.4.3.2 | IL4I1 | 15865, 3207426, 4396841, 7719646, 7999802
MAR06787 | H+ + tyrosine -> CO2 + tyramine | cytosol | 4.1.1.28 | DDC | -
MAR06789 | H2O + O2 + tyramine -> 4-hydroxyphenylacetaldehyde + H+ + H2O2 + NH3 | cytosol | 1.4.3.4, 1.4.3.21 | AOC1 or MAOB or AOC3 or AOC2 or MAOA | -
MAR06790 | 4-hydroxyphenylacetaldehyde + H2O + NAD+ -> 4-hydroxyphenylacetate + 2 H+ + NADH | cytosol | 1.2.1.5 | ALDH3B1 or ALDH3A1 or ALDH3B2 or ALDH1A3 | -
MAR06791 | 4-hydroxyphenylacetaldehyde + H2O + NADP+ -> 4-hydroxyphenylacetate + 2 H+ + NADPH | cytosol | 1.2.1.5 | ALDH3B1 or ALDH3A1 or ALDH3B2 or ALDH1A3 | - Closed in the default model.
MAR06874 | O2 + tyrosine -> H2O + L-dopaquinone | cytosol | 1.14.18.1 | TYR | - Closed in the default model.
MAR04214 | O2 + tryptophan -> L-formylkynurenine | cytosol | 1.13.11.11, 1.13.11.52 | IDO1 or TDO2 or IDO2 | 10564724, 446865, 7514170 Closed in the default model.
MAR04216 | H2O + L-formylkynurenine -> formate + H+ + kynurenine | cytosol | 3.5.1.49, 3.5.1.9 | AFMID | - Closed in the default model.
MAR04218 | H2O + L-formylkynurenine -> alanine + formylanthranilate + H+ | cytosol | 3.7.1.3 | KYNU | 11354681, 162555, 17334708, 1772066 Closed in the default model.
MAR04219 | formylanthranilate + H2O -> anthranilate + formate + H+ | cytosol | 3.5.1.9 | AFMID | 4140137, 4190298 Closed in the default model.
MAR04225 | 3-hydroxy-L-kynurenine + H2O -> 3-hydroxyanthranilate + alanine | cytosol | 3.7.1.3 | KYNU | -
MAR04231 | 2-amino-3-carboxymuconate semialdehyde + H+ -> 2-aminomuconate semialdehyde + CO2 | cytosol | 4.1.1.45 | ACMSD | 12140278
MAR04232 | 2-aminomuconate semialdehyde <-> H+ + H2O + picolinic acid | cytosol | - | - | 9291104
MAR04233 | 2-aminomuconate semialdehyde + H2O + NAD+ -> 2-aminomuconate + 2 H+ + NADH | cytosol | 1.2.1.32 | - | - Closed in the default model.
MAR04235 | 2-aminomuconate + H2O + NADPH -> 2-oxoadipate + NADP+ + NH3 | cytosol | 1.5.1.- | - | - Closed in the default model.
MAR04242 | glutaryl-CoA + H+ + ubiquinone -> CO2 + crotonyl-CoA + ubiquinol | mitochondria | 1.3.8.6 | GCDH | 3081514
MAR04243 | FAD + glutaryl-CoA + H+ -> CO2 + crotonyl-CoA + FADH2 | mitochondria | 1.3.8.6 | GCDH | -
MAR06707 | H+ + tryptophan -> CO2 + tryptamine | cytosol | 4.1.1.28 | DDC | -
MAR06713 | H2O + O2 + tryptamine -> H+ + H2O2 + indole-3-acetaldehyde + NH3 | cytosol | 1.4.3.4, 1.4.3.22 | AOC1 or MAOB or MAOA | -
MAR06714 | H2O + indole-3-acetaldehyde + NAD+ -> 2 H+ + indoleacetate + NADH | cytosol | 1.2.1.3 | ALDH3A2 or ALDH2 or ALDH1B1 or ALDH9A1 or ALDH7A1 | -
MAR06716 | 5-hydroxy-L-tryptophan + O2 -> 5-hydroxy-N-formylkynurenine | cytosol | 1.13.11.52 | IDO1 or IDO2 | - Closed in the default model.
MAR06717 | 5-hydroxy-N-formylkynurenine + H2O -> 5-hydroxykynurenine + formate + H+ | cytosol | 3.5.1.9 | AFMID | - Closed in the default model.
MAR06718 | 5-hydroxykynurenine + H+ -> 5-hydroxykynurenamine + CO2 | cytosol | 4.1.1.28 | DDC | - Closed in the default model.
MAR06719 | 5-hydroxykynurenamine + O2 -> 4,6-dihydroxyquinoline + H+ + H2O2 + NH3 | cytosol | 1.4.3.4 | MAOB or MAOA | - Closed in the default model.
MAR06736 | salsolinol + SAM -> H+ + N-methylsalsolinol + SAH | cytosol | 2.1.1.6 | COMT or LRRC51 or TOMT | 10556560, 8891913, 10556560, 8891913, 10556560, 8891913, 10556560, 8891913 Closed in the default model.
MAR06738 | H2O + salsolinol-1-carboxylate -> dopamine + pyruvate | cytosol | - | - | 10556560, 10556560, 8891914, 8891914, 8891914, 10556560 Closed in the default model.
MAR06740 | salsolinol-1-carboxylate -> 1,2-dehydrosalsolinol + CO2 + 2 H+ | cytosol | 4.1.1.28 | DDC | 10556560, 8891913, 10556560, 8891913, 10556560, 8891913, 10556560, 8891913 Closed in the default model.
MAR06742 | 4,6,7-trihydroxy-1,2,3,4-tetrahydroisoquinoline + H2O -> formaldehyde + noradrenaline | cytosol | - | - | 8891913 Closed in the default model.
MAR06807 | 6,7-dihydroxy-1,2,3,4-tetrahydroisoquinoline + H2O -> dopamine + formaldehyde | cytosol | - | - | 8891913 Closed in the default model.
MAR06849 | 3,5-diiodo-L-thyronine + NADPH -> 3-monoiodo-L-thyronine + iodide + NADP+ | endoplasmic reticulum | 1.97.1.10 | DIO2 or DIO1 | - Closed in the default model.
MAR06841 | 3,5-diiodo-L-thyronine + iodide + NADP+ -> NADPH + triiodothyronine | endoplasmic reticulum | 1.97.1.10 | DIO2 or DIO1 | - Closed in the default model.
MAR06875 | 2-carboxy-2,3-dihydro-5,6-dihydroxyindole + H+ -> L-dopaquinone | cytosol | - | - | 11744399 Closed in the default model.
MAR06877 | 5-S-cysteinyldopa -> cysteine + L-dopaquinone | cytosol | - | - | 8931873, 8819121, 8819121, 8931873, 8819121, 8931873 Closed in the default model.
MAR07628 | O2 + phenylalanine -> 2-phenylacetamide + CO2 + H2O | cytosol | 1.11.1.7 | PRDX6 or EPX or PXDN or PXDNL or LPO | -
MAR07756 | 2-phenylacetamide + H2O -> H+ + NH3 + phenylacetate | cytosol | 3.5.1.4 | FAAH2 | -
MAR08794 | ATP + CoA + phenylacetate -> AMP + phenylacetyl-CoA + PPi | cytosol | - | - | -
MAR08795 | glutamine + phenylacetyl-CoA -> CoA + phenylacetylglutamine | cytosol | - | - | -
MAR08796 | glycine + phenylacetyl-CoA -> CoA + H+ + phenylacetylglycine | cytosol | 2.3.1.13 | GLYAT | - Closed in the default model.
MAR08539 | O2 + phenylalanine + tetrahydrobiopterin -> 4alpha-hydroxytetrahydrobiopterin + tyrosine | cytosol | 1.14.16.1 | PAH | - Closed in the default model.
MAR06826 | 3,3-diiodo-L-thyronine + iodide + NADP+ <-> NADPH + triiodothyronine | cytosol | 1.97.1.10, 1.97.1.11 | DIO3 or DIO2 or DIO1 | -
MAR06854 | iodide + NADP+ + triiodothyronine <-> NADPH + thyroxine | cytosol | 1.97.1.10 | DIO2 or DIO1 | -
MAR06829 | 3,3-diiodo-L-thyronine + PAPS -> 3,3-diiodo-L-thyronine-4-O-sulfate + H+ + PAP | cytosol | 2.8.2.- | NDST1 or UST or CHST10 or CHST8 or SULT4A1 or CHST5 or HS6ST1 or NDST4 or CHST4 or CHST7 or HS2ST1 or CHST9 or GAL3ST2 or NDST3 or NDST2 or HS6ST2 or SULT1B1 or CHST2 or GAL3ST3 or CHST6 or HS6ST3 or GAL3ST4 or SULT1C4 or SULT1C2 | 10199779, 9463486, 8767510, 11397879, 12039030 Closed in the default model.
MAR06831 | 3,3-diiodo-L-thyronine-4-O-sulfate + H2O -> 3,3-diiodo-L-thyronine + H+ + sulfate | cytosol | 3.1.6.2 | STS | 8767510, 2765556, 7263841, 11861502, 3988241 Closed in the default model.
MAR06834 | 3,3-diiodo-L-thyronine + iodide + NADP+ <-> NADPH + reverse triiodthyronine | cytosol | 1.97.1.10 | DIO2 or DIO1 | -
MAR06838 | PAPS + reverse triiodthyronine -> 3,5,3-triiodothyronine-4-sulfate + H+ + PAP | cytosol | 2.8.2.- | SULT1B1 or SULT1C2 | 10199779, 9463486, 8767510, 11397879, 12039030 Closed in the default model.
MAR06839 | 3,5,3-triiodothyronine-4-sulfate + H2O -> H+ + reverse triiodthyronine + sulfate | cytosol | 3.1.6.2 | STS | 3988241, 8767510, 2765556, 7263841, 11861502 Closed in the default model.
MAR06844 | 3,5-diiodo-L-thyronine + PAPS -> 3,5-diiodo-L-thyronine-4-O-sulfate + H+ + PAP | cytosol | 2.8.2.- | SULT1B1 or SULT1C2 | 10199779, 9463486, 8767510, 11397879, 12039030 Closed in the default model.
MAR06845 | 3,5-diiodo-L-thyronine-4-O-sulfate + H2O -> 3,5-diiodo-L-thyronine + H+ + sulfate | cytosol | 3.1.6.2 | STS | 3988241, 8767510, 2765556, 7263841, 11861502 Closed in the default model.
MAR06850 | 3-monoiodo-L-thyronine + PAPS -> 3-monoiodo-L-thyronine-4-O-sulfate + H+ + PAP | cytosol | 2.8.2.- | SULT1B1 or SULT1C2 | 10199779, 9463486, 8767510, 11397879, 12039030 Closed in the default model.
MAR06851 | 3-monoiodo-L-thyronine-4-O-sulfate + H2O -> 3-monoiodo-L-thyronine + H+ + sulfate | cytosol | 3.1.6.2 | STS | 3988241, 8767510, 2765556, 7263841, 11861502 Closed in the default model.